One subsystem of AGORA2 Campylobacter jejuni subsp jejuni CG8486, a genome-scale metabolic model of Campylobacter jejuni subsp jejuni CG8486, version 2.01: 17 reactions and 19 genes.

1. succinate dehyrdogenase, EC 1.3.99.1
   Flavin adenine dinucleotide reduced + Ubiquinone-8 <-> Flavin adenine dinucleotide oxidized + Ubiquinol-8  (cytosol)
   Genes: (Cj8486_0400 or Cj8486_0427) and (Cj8486_0401 or Cj8486_0428)

2. aconitase (half-reaction A, Citrate hydro-lyase), EC 4.2.1.3
   Citrate <-> cis-Aconitate + Water  (cytosol)
   Genes: Cj8486_0854c

3. aconitase (half-reaction B, Isocitrate hydro-lyase), EC 4.2.1.3
   cis-Aconitate + Water <-> Isocitrate  (cytosol)
   Genes: Cj8486_0854c

4. Isocitrate Dehydrogenase (NADP), EC 1.1.1.42
   Isocitrate + Nicotinamide adenine dinucleotide phosphate -> 2-Oxoglutarate + Carbon dioxide + Nicotinamide adenine dinucleotide phosphate - reduced  (cytosol)
   Genes: 398000.3.376_10.peg or 398000.3.376_10.peg or 398000.3.377_10.peg or 398000.3.377_10.peg or 398000.3.378_10.peg or 398000.3.378_10.peg

5. 2-oxoglutarate synthase (rev), EC 1.2.7.3
   Carbon dioxide + Reduced ferredoxin + Succinyl-CoA <-> 2-Oxoglutarate + Coenzyme A + Oxidized ferredoxin + proton  (cytosol)
   Genes: 398000.3.382_16.peg or 398000.3.383_14.peg

6. citrate synthase, EC 2.3.3.1, 2.3.3.16, 2.3.3.3
   Acetyl-CoA + Water + Oxaloacetate -> Citrate + Coenzyme A + proton  (cytosol)

7. Oxaloacetate synthase, reversible, EC 2.3.3.1, 2.3.3.3, 4.1.3.7
   Citrate + Coenzyme A + proton <-> Acetyl-CoA + Water + Oxaloacetate  (cytosol)
   Genes: 398000.3.1534.peg

8. Malate Dehydrogenase, EC 1.1.1.299, 1.1.1.37
   L-malate + Nicotinamide adenine dinucleotide <-> proton + Nicotinamide adenine dinucleotide - reduced + Oxaloacetate  (cytosol)
   Genes: 398000.3.379_38.peg

9. phosphoenolpyruvate carboxykinase, EC 4.1.1.49
   ATP + Oxaloacetate -> ADP + Carbon dioxide + Phosphoenolpyruvate  (cytosol)
   Genes: 398000.3.1300_20.peg

10. fumarate reductase, EC 1.3.99.1
   Fumarate + Ubiquinol-8 -> Ubiquinone-8 + Succinate  (cytosol)

11. succinate dehydrogenase, EC 1.3.5.2
   Flavin adenine dinucleotide oxidized + Succinate <-> Flavin adenine dinucleotide reduced + Fumarate  (cytosol)
   Genes: unknown gene and (Cj8486_0400 or Cj8486_0427) and (Cj8486_0401 or Cj8486_0428)

12. Fumarase, EC 4.2.1.2
   Fumarate + Water <-> L-malate  (cytosol)
   Genes: 398000.3.1472_36.peg or 398000.3.1683_36.peg

13. (S)-Malate:FAD oxidoreductase, irreversible
   Flavin adenine dinucleotide oxidized + L-malate -> Flavin adenine dinucleotide reduced + Oxaloacetate  (cytosol)
   Genes: Cj8486_0384c

14. Malate dehydrogenase (ubiquinone 8 as acceptor), EC 1.1.5.4
   L-malate + Ubiquinone-8 -> Oxaloacetate + Ubiquinol-8  (cytosol)
   Genes: 398000.3.1136_40.peg

15. Malate dehydrogenase (menaquinone 8 as acceptor), EC 1.1.5.4
   L-malate + Menaquinone 8 -> Menaquinol 8 + Oxaloacetate  (cytosol)
   Genes: 398000.3.1136_40.peg

16. succinate dehydrogenase (irreversible), EC 1.3.5.2
   Ubiquinone-8 + Succinate -> Fumarate + Ubiquinol-8  (cytosol)

17. succinyl-CoA synthetase (ADP-forming), EC 6.2.1.5
   ATP + Coenzyme A + Succinate <-> ADP + hydrogenphosphate + Succinyl-CoA  (cytosol)
   Genes: 398000.3.380_21.peg or 398000.3.381_20.peg

Genes: Cj8486_0854c, 398000.3.1472_36.peg, 398000.3.1683_36.peg, 398000.3.376_10.peg, 398000.3.377_10.peg, 398000.3.378_10.peg, Cj8486_0384c, 398000.3.379_38.peg, 398000.3.1136_40.peg, 398000.3.1534.peg, 398000.3.382_16.peg, 398000.3.383_14.peg, 398000.3.1300_20.peg, Cj8486_0400, Cj8486_0427, Cj8486_0401, Cj8486_0428, 398000.3.380_21.peg, 398000.3.381_20.peg

Subsystem: Citric acid cycle